Glutamate metabolism in Streptococcus criceti
Subsystem of Streptococcus_criceti_MAG_01_testmultiplegenomes (TheMEMOLab/SalmonMicrobialGenomeAtlas_SMGA), a genome-scale metabolic model of Streptococcus criceti. It holds 6 reactions and 9 genes.

- D-Glutamate <=> L-glutamate in the cytosol. glutamate racemase (EC 5.1.1.3), encoded by Streptococcus_criceti_MAG_01__testmultiplegenomes.RAST.CDS.1061.
- 2-Oxoglutarate + L-alanine <=> L-glutamate + Pyruvate in the cytosol. L-Alanine Transaminase (EC 2.6.1.2), encoded by Streptococcus_criceti_MAG_01__testmultiplegenomes.RAST.CDS.1154.
- ATP + L-glutamate + Ammonium => ADP + L-glutamine + proton + hydrogenphosphate in the cytosol. Glutamine Synthetase (EC 6.3.1.2), encoded by Streptococcus_criceti_MAG_01__testmultiplegenomes.RAST.CDS.2254.
- L-glutamine + Water => L-glutamate + Ammonium in the cytosol. glutaminase (EC 1.4.1.13, 1.4.7.1, 3.5.1.2), encoded by (Streptococcus_criceti_MAG_01__testmultiplegenomes.RAST.CDS.29 or Streptococcus_criceti_MAG_01__testmultiplegenomes.RAST.CDS.1886) or (Streptococcus_criceti_MAG_01__testmultiplegenomes.RAST.CDS.2068 or Streptococcus_criceti_MAG_01__testmultiplegenomes.RAST.CDS.896).
- L-glutamate + Water + Nicotinamide adenine dinucleotide phosphate <=> 2-Oxoglutarate + proton + Nicotinamide adenine dinucleotide phosphate - reduced + Ammonium in the cytosol. glutamate dehydrogenase (NADP) (EC 1.4.1.13, 1.4.1.3, 1.4.1.4), encoded by Streptococcus_criceti_MAG_01__testmultiplegenomes.RAST.CDS.854 or Streptococcus_criceti_MAG_01__testmultiplegenomes.RAST.CDS.680.
- 2 L-glutamate + Nicotinamide adenine dinucleotide phosphate <=> 2-Oxoglutarate + L-glutamine + proton + Nicotinamide adenine dinucleotide phosphate - reduced in the cytosol. L-Glutamate:NADP+ oxidoreductase (transaminating), encoded by Streptococcus_criceti_MAG_01__testmultiplegenomes.RAST.CDS.854.